1319.3 (emmamglass/PATHGENN): Valine, leucine and isoleucine degradation
Organism: Streptococcus sp. 'group B'
13 reactions and 5 genes.
The model file names no subsystems; reactions are grouped by the subsystem or pathway that their identifiers have in BiGG, VMH, KEGG or MetaCyc, so a group may be only a fragment of its pathway.
Gene identifiers with a prefix, such as sag:SAG1152, appear to be sequence matches in KEGG and can belong to other species.

- 2-Oxoglutarate + L-Valine <=> 3-Methyl-2-oxobutanoate + L-Glutamate in the cytosol. Valine Transaminase (EC 2.6.1.42, 2.6.1.6), encoded by sag:SAG1152.
- L-Isoleucine + 2-Oxoglutarate <=> 3MOP + L-Glutamate in the cytosol. Isoleucine Transaminase (EC 2.6.1.42), encoded by sag:SAG1152.
- L-Leucine + 2-Oxoglutarate <=> 4MOP + L-Glutamate in the cytosol. BRANCHED-CHAINAMINOTRANSFERLEU-RXN (EC 2.6.1.42, 2.6.1.6, 2.6.1.67), encoded by sag:SAG1152.
- TPP + H+ + 4MOP <=> 3-Methyl-1-hydroxybutyl-TPP + CO2 in the cytosol. 3-methyl-2-oxobutanoate dehydrogenase, 4-Methyl-2-oxopentanoate transforming (EC 1.2.4.4), encoded by vbs:EGM51_15505.
- TPP + H+ + 3MOP <=> 2-Methyl-1-hydroxybutyl-TPP + CO2 in the cytosol. 3-methyl-2-oxobutanoate dehydrogenase, 3-Methyl-2-oxopentanoate transforming (EC 1.2.4.4), encoded by vbs:EGM51_15505.
- TPP + H+ + 3-Methyl-2-oxobutanoate <=> CO2 + 2-Methyl-1-hydroxypropyl-TPP in the cytosol. 3-methyl-2-oxobutanoate dehydrogenase (EC 1.2.4.4), encoded by vbs:EGM51_15505.
- 2-Methyl-1-hydroxypropyl-TPP + Lipoamide <=> TPP + S-(2-Methylpropionyl)-dihydrolipoamide in the cytosol. 3-methyl-2-oxobutanoate dehydrogenase, 2-Methyl-1-hydroxypropyl-ThPP transforming (EC 1.2.4.4), encoded by vbs:EGM51_15505.
- L-methylmalonyl-CoA <=> Succinyl-CoA in the cytosol. (R)-Methylmalonyl-Coa Coa-Carbonylmutase (EC 5.4.99.2), encoded by lis:LIL_20263.
- 2-methyl-3-hydroxy-butyryl-CoA + NAD <=> 2-Methylacetoacetyl-CoA + NADH + H+ in the cytosol. (2S,3S)-3-hydroxy-2-methylbutanoyl-CoA:NAD+ oxidoreductase (EC 1.1.1.178, 1.1.1.35), encoded by sagt:GBSCOH1_1524.
- (2R)-3-hydroxy-2-methylpropanoate + NAD <=> (2S)-2-methyl-3-oxopropanoate + NADH + H+ in the cytosol. 3-Hydroxy-2-methylpropanoate:NAD+ oxidoreductase (EC 1.1.1.31, 1.1.1.35), encoded by sagt:GBSCOH1_1524.
- Methacrylyl-CoA + H2O <=> (S)-3-Hydroxyisobutyryl-CoA in the cytosol. (S)-3-Hydroxyisobutyryl-CoA hydro-lyase (EC 4.2.1.17), encoded by dex:HWD60_13890.
- Dimethylacryloyl-CoA + H2O <=> 3-Hydroxyisovaleryl-CoA in the cytosol. Enoyl-Coa Hydratase, 3-Hydroxyisovaleryl-Coa Forming (EC 4.2.1.17), encoded by dex:HWD60_13890.
- 2-methyl-3-hydroxy-butyryl-CoA <=> Tiglyl-CoA + H2O in the cytosol. Unsaturated Acyl-Coa Hydratase (EC 4.2.1.17), encoded by dex:HWD60_13890.

Genes: sag:SAG1152, lis:LIL_20263, sagt:GBSCOH1_1524, vbs:EGM51_15505, dex:HWD60_13890